Organism: Homo sapiens
Category: Metabolic

Description
A triglyceride (TG, triacylglycerol, TAG, or triacylglyceride) is an ester derived from glycerol and three fatty acids. Triglycerides are the main constituents of body fat in humans and other animals, as well as vegetable fat. They are also present in the blood to enable the bidirectional transference of adipose fat and blood glucose from the liver, and are a major component of human skin oils. (Wikipedia) De novo biosynthesis of triglycerides is also known as the phosphatidic acid pathway, and it is mainly associated with the liver and adipose tissue. All membrane-localized enzymes are coloured dark green in the image. First, dihydroxyacetone phosphate (or glycerone phosphate) from glycolysis is used by the cytosolic enzyme glycerol-3-phosphate dehydrogenase [NAD(+)] to synthesize sn-glycerol 3-phosphate. Second, the mitochondrial outer membrane enzyme glycerol-3-phosphate acyltransferase esterifies an acyl-group to the sn-1 position of sn-glycerol 3-phosphate to form 1-acyl-sn-glycerol 3-phosphate (lysophosphatidic acid or LPA). The next three steps are localized to the endoplasmic reticulum membrane. The enzyme 1-acyl-sn-glycerol-3-phosphate acyltransferase converts LPA into phosphatidic acid (1,2-diacyl-sn-glycerol 3-phosphate) by esterifying an acyl-group to the sn-2 position of the glycerol backbone. Next, magnesium-dependent phosphatidate phosphatase catalyzes the conversion of phosphatidic acid into diacylglycerol. Last, the enzyme diacylglycerol O-acyltransferase synthesizes triacylglycerol from diacylglycerol and a fatty acyl-CoA.

Proteins
Glycerol-3-phosphate acyltransferase 1, mitochondrial (GPAM, Q9HCL2); Glycerol-3-phosphate dehydrogenase [NAD(+)], cytoplasmic (GPD1, P21695); 1-acyl-sn-glycerol-3-phosphate acyltransferase alpha (AGPAT1, Q99943); Diacylglycerol O-acyltransferase 1 (DGAT1, O75907); Phosphatidate phosphatase LPIN1 (LPIN1, Q14693)

Metabolites
Coenzyme A; DG(24:0/18:1(11Z)/0:0); Dihydroxyacetone phosphate; Glycerol 3-phosphate; Hydrogen Ion; LPA(24:0/0:0); NAD; NADH; PA(24:0/18:1(11Z)); Phosphate; Stearidonoyl-CoA; TG(24:0/18:1(11Z)/18:4(6Z,9Z,12Z,15Z)); Tetracosanoyl-CoA; Water; cis-Vaccenoyl-CoA

Reactions and transport
1. NADH + Dihydroxyacetone phosphate + Hydrogen Ion => NAD + Glycerol 3-phosphate; catalysed by Glycerol-3-phosphate dehydrogenase [NAD(+)], cytoplasmic (GPD1)
2. Tetracosanoyl-CoA + Glycerol 3-phosphate => Coenzyme A + LPA(24:0/0:0); catalysed by Glycerol-3-phosphate acyltransferase 1, mitochondrial (GPAM)
3. LPA(24:0/0:0) + cis-Vaccenoyl-CoA => Coenzyme A + PA(24:0/18:1(11Z)); catalysed by 1-acyl-sn-glycerol-3-phosphate acyltransferase alpha (AGPAT1)
4. PA(24:0/18:1(11Z)) + Water => DG(24:0/18:1(11Z)/0:0) + Phosphate; catalysed by Phosphatidate phosphatase LPIN1 (LPIN1)
5. DG(24:0/18:1(11Z)/0:0) + Stearidonoyl-CoA => Coenzyme A + TG(24:0/18:1(11Z)/18:4(6Z,9Z,12Z,15Z)); catalysed by Diacylglycerol O-acyltransferase 1 (DGAT1)

Linked pathways
Glycolysis via Dihydroxyacetone phosphate

References
PMID 18238778, PMID 21873652, PMID 16214399, PMID 8944226, PMID 24549054, PMID 7772607, PMID 14702039, PMID 17974005

Pathway: De Novo Triacylglycerol Biosynthesis TG(24:0/18:1(11Z)/18:4(6Z,9Z,12Z,15Z)) (SMP0020277, PW021152)